Microbial metabolism in diverse environments - Aeromonas jandaei (part 2 of 2)
KEGG pathway ajd01120
Organism: Aeromonas jandaei (Prokaryotes > Bacteria > other Gammaproteobacteria > Aeromonas)
Derived from the reference map by orthology, which does not show that the pathway is active here.
Only part of this genome's gene assignments is listed here.

Further reactions
- Oxaloacetate <=> Phosphoenolpyruvate. ATP + Oxaloacetate <=> ADP + Phosphoenolpyruvate + CO2 (R00341, EC 4.1.1.49). Catalysed by phosphoenolpyruvate carboxykinase (ATP): pckA (I6H43_08350).
- (S)-Malate <=> Pyruvate + CO2. (S)-Malate + NADP+ <=> Pyruvate + CO2 + NADPH + H+ (R00216, EC 1.1.1.40). Catalysed by malate dehydrogenase (oxaloacetate-decarboxylating)(NADP+): I6H43_11500.
- 2-Oxo-2,3-dihydrofuran-5-acetate <=> 3-Oxoadipate. 2-Oxo-2,3-dihydrofuran-5-acetate + H2O <=> 3-Oxoadipate (R02991, EC 3.1.1.24). Catalysed by 3-oxoadipate enol-lactonase: I6H43_17995.
- 3-(Methylthio)propanoate <=> 3-(Methylthio)propanoyl-CoA. ATP + 3-(Methylthio)propanoate + CoA <=> AMP + Diphosphate + 3-(Methylthio)propanoyl-CoA (R10820, EC 6.2.1.44). Catalysed by 3-(methylthio)propionyl---CoA ligase: I6H43_21160.
- Glycolate <=> Glyoxylate. Glycolate + NAD+ <=> Glyoxylate + NADH + H+ (R00717, EC 1.1.1.29). Catalysed by glycerate dehydrogenase: I6H43_15920.
- Fumarate + Acetoacetate <=> 4-Fumarylacetoacetate. Acetoacetate + Fumarate <=> 4-Fumarylacetoacetate + H2O (R01364, EC 3.7.1.2). Catalysed by fumarylacetoacetate (FAA) hydrolase: I6H43_02095.
- (S)-Malate <=> Glyoxylate. (S)-Malate + CoA <=> Acetyl-CoA + H2O + Glyoxylate (R00472, EC 2.3.3.9). Catalysed by malate synthase: I6H43_02950.
- Pyruvate <=> Phosphoenolpyruvate. ATP + Pyruvate <=> ADP + Phosphoenolpyruvate (R00200, EC 2.7.1.40). Catalysed by pyruvate kinase: pykF (I6H43_04270), pyk (I6H43_16810).
- Phosphonoacetaldehyde <=> Acetaldehyde. Phosphonoacetaldehyde + H2O <=> Acetaldehyde + Orthophosphate (R00747, EC 3.11.1.1). Catalysed by phosphonoacetaldehyde hydrolase: I6H43_01250.
- Pyruvate <=> Acetyl-CoA. Pyruvate + CoA + NAD+ <=> Acetyl-CoA + CO2 + NADH + H+ (R00209, EC 1.2.1.104). Catalysed by pyruvate dehydrogenase E1 component: aceE (I6H43_12815); dihydrolipoyl dehydrogenase: lpdA (I6H43_12825); pyruvate dehydrogenase E2 component (dihydrolipoyllysine-residue acetyltransferase): aceF (I6H43_12820).
- Pyruvate <=> Acetyl-CoA. Acetyl-CoA + Formate <=> CoA + Pyruvate (R00212, EC 2.3.1.54). Catalysed by formate C-acetyltransferase: pflB (I6H43_01465), pflB (I6H43_17040).
- Succinate semialdehyde <=> Succinate. Succinate semialdehyde + NAD+ + H2O <=> Succinate + NADH + H+ (R00713, EC 1.2.1.16). Catalysed by succinate-semialdehyde dehydrogenase / glutarate-semialdehyde dehydrogenase: I6H43_04200.
- Succinate semialdehyde <=> Succinate. Succinate semialdehyde + NADP+ + H2O <=> Succinate + NADPH + H+ (R00714, EC 1.2.1.16, 1.2.1.79). Catalysed by succinate-semialdehyde dehydrogenase / glutarate-semialdehyde dehydrogenase: I6H43_04200.
- L-Glutamate <=> L-Glutamine. 2 L-Glutamate + NADP+ <=> L-Glutamine + 2-Oxoglutarate + NADPH + H+ (R00114, EC 1.4.1.13). Catalysed by glutamate synthase (NADPH) large chain: gltB; glutamate synthase (NADPH) small chain: I6H43_19355.
- L-Glutamate <=> 2-Oxoglutarate. L-Glutamate + NAD+ + H2O <=> 2-Oxoglutarate + Ammonia + NADH + H+ (R00243, EC 1.4.1.2). Catalysed by glutamate dehydrogenase: I6H43_00340.
- 2-Oxoglutarate <=> Succinyl-CoA. 2-Oxoglutarate + CoA + NAD+ <=> Succinyl-CoA + CO2 + NADH + H+ (R08549, EC 1.2.1.105). Catalysed by 2-oxoglutarate dehydrogenase E1 component: sucA (I6H43_01325); dihydrolipoyl dehydrogenase: lpdA; 2-oxoglutarate dehydrogenase E2 component (dihydrolipoamide succinyltransferase): odhB (I6H43_01320).
- L-Glutamate <=> 4-Aminobutanoate. L-Glutamate <=> 4-Aminobutanoate + CO2 (R00261, EC 4.1.1.15). Catalysed by glutamate decarboxylase: I6H43_15020.
- 4-Aminobutanoate <=> Succinate semialdehyde. 4-Aminobutanoate + 2-Oxoglutarate <=> Succinate semialdehyde + L-Glutamate (R01648, EC 2.6.1.19). Catalysed by 4-aminobutyrate aminotransferase / (S)-3-amino-2-methylpropionate transaminase / 5-aminovalerate transaminase: gabT.
- L-Glutamate <=> L-Glutamyl-tRNA(Glu). tRNA(Glu) + L-Glutamate + ATP <=> L-Glutamyl-tRNA(Glu) + Diphosphate + AMP (R05578, EC 6.1.1.17). Catalysed by glutamyl-tRNA synthetase: gltX (I6H43_06285).
- L-Glutamyl-tRNA(Glu) <=> (S)-4-Amino-5-oxopentanoate. L-Glutamyl-tRNA(Glu) + NADPH + H+ <=> (S)-4-Amino-5-oxopentanoate + tRNA(Glu) + NADP+ (R04109, EC 1.2.1.70). Catalysed by glutamyl-tRNA reductase: hemA (I6H43_16365).
- (S)-4-Amino-5-oxopentanoate <=> 5-Aminolevulinate. 5-Aminolevulinate <=> (S)-4-Amino-5-oxopentanoate (R02272, EC 5.4.3.8). Catalysed by glutamate-1-semialdehyde 2,1-aminomutase: hemL (I6H43_08150).
- 5-Aminolevulinate <=> Porphobilinogen. 2 5-Aminolevulinate <=> Porphobilinogen + 2 H2O (R00036, EC 4.2.1.24). Catalysed by porphobilinogen synthase: hemB (I6H43_10410).
- Porphobilinogen <=> Hydroxymethylbilane. 4 Porphobilinogen + H2O <=> Hydroxymethylbilane + 4 Ammonia (R00084, EC 2.5.1.61). Catalysed by hydroxymethylbilane synthase: hemC (I6H43_12170).
- Hydroxymethylbilane <=> Uroporphyrinogen III. Hydroxymethylbilane <=> Uroporphyrinogen III + H2O (R03165, EC 4.2.1.75). Catalysed by uroporphyrinogen-III synthase: I6H43_12165.
- Uroporphyrinogen III <=> Precorrin 2. 2 S-Adenosyl-L-methionine + Uroporphyrinogen III <=> 2 S-Adenosyl-L-homocysteine + Precorrin 2 (R03194, EC 2.1.1.107). Catalysed by uroporphyrin-III C-methyltransferase / precorrin-2 dehydrogenase / sirohydrochlorin ferrochelatase: cobA (I6H43_01950), cobA (I6H43_11180), cobA (I6H43_14200); uroporphyrin-III C-methyltransferase: I6H43_12160.
- Precorrin 2 <=> Sirohydrochlorin. Precorrin 2 + NAD+ <=> Sirohydrochlorin + NADH + H+ (R03947, EC 1.3.1.76). Catalysed by uroporphyrin-III C-methyltransferase / precorrin-2 dehydrogenase / sirohydrochlorin ferrochelatase: cobA.
- Isocitrate <=> Glyoxylate. Isocitrate <=> Succinate + Glyoxylate (R00479, EC 4.1.3.1). Catalysed by isocitrate/methylisocitrate lyase: aceA.
- Isocitrate <=> 2-Oxoglutarate. Isocitrate + NAD+ <=> 2-Oxoglutarate + CO2 + NADH + H+ (R00709, EC 1.1.1.41). Catalysed by isocitrate dehydrogenase (NAD+): I6H43_05465.
- 3-Phospho-D-glycerate <=> 3-Phosphonooxypyruvate. 3-Phospho-D-glycerate + NAD+ <=> 3-Phosphonooxypyruvate + NADH + H+ (R01513, EC 1.1.1.95). Catalysed by D-3-phosphoglycerate dehydrogenase / 2-oxoglutarate reductase: I6H43_06130, serA (I6H43_18770).
- Glycerone phosphate <=> Methylglyoxal. Glycerone phosphate <=> Methylglyoxal + Orthophosphate (R01016, EC 4.2.3.3). Catalysed by methylglyoxal synthase: I6H43_13285.
- D-Ribose 5-phosphate <=> 5-Phospho-alpha-D-ribose 1-diphosphate. ATP + D-Ribose 5-phosphate <=> AMP + 5-Phospho-alpha-D-ribose 1-diphosphate (R01049, EC 2.7.6.1). Catalysed by ribose-phosphate pyrophosphokinase: I6H43_16345.
- L-Serine <=> O-Acetyl-L-serine. L-Serine + Acetyl-CoA <=> O-Acetyl-L-serine + CoA (R00586, EC 2.3.1.30). Catalysed by serine O-acetyltransferase: cysE (I6H43_09000).
- Hydrogen sulfide + O-Acetyl-L-serine <=> Acetate + L-Cysteine. O-Acetyl-L-serine + Hydrogen sulfide <=> L-Cysteine + Acetate (R00897, EC 2.5.1.47). Catalysed by cysteine synthase: cysK (I6H43_04300).
- L-Serine <=> 5,10-Methylenetetrahydromethanopterin. L-Serine + 5,6,7,8-Tetrahydromethanopterin <=> 5,10-Methylenetetrahydromethanopterin + Glycine + H2O (R09099, EC 2.1.2.1). Catalysed by glycine hydroxymethyltransferase: I6H43_06020.
- 2-Phospho-D-glycerate <=> 3-Phospho-D-glycerate (R01518, EC 5.4.2.12). Catalysed by 2,3-bisphosphoglycerate-independent phosphoglycerate mutase: gpmM (I6H43_11585).
- alpha-D-Glucose 6-phosphate <=> beta-D-Fructose 6-phosphate (R02740, EC 5.3.1.9). Catalysed by glucose-6-phosphate isomerase: pgi.
- Homogentisate <=> 4-Maleylacetoacetate. Homogentisate + Oxygen <=> 4-Maleylacetoacetate (R02519, EC 1.13.11.5). Catalysed by homogentisate 1,2-dioxygenase: I6H43_02100.
- 4-Maleylacetoacetate <=> 4-Fumarylacetoacetate (R03181, EC 5.2.1.2). Catalysed by maleylacetoacetate isomerase: maiA (I6H43_02090).
- 4-Hydroxybenzoate <=> Phenol. 4-Hydroxybenzoate <=> Phenol + CO2 (R01238, EC 4.1.1.61). Catalysed by flavin prenyltransferase: I6H43_14415.
- Formate <=> CO2. Formate + NAD+ <=> H+ + CO2 + NADH (R00519, EC 1.17.1.9). Catalysed by formate dehydrogenase major subunit: I6H43_16730, fdhF (I6H43_17435); formate dehydrogenase iron-sulfur subunit: I6H43_16735.
- D-Gluconic acid <=> 6-Phospho-D-gluconate. ATP + D-Gluconic acid <=> ADP + 6-Phospho-D-gluconate (R01737, EC 2.7.1.12). Catalysed by gluconokinase: I6H43_11545.
- L-Aspartate 4-semialdehyde <=> (2S,4S)-4-Hydroxy-2,3,4,5-tetrahydrodipicolinate. L-Aspartate 4-semialdehyde + Pyruvate <=> (2S,4S)-4-Hydroxy-2,3,4,5-tetrahydrodipicolinate + H2O (R10147, EC 4.3.3.7). Catalysed by 4-hydroxy-tetrahydrodipicolinate synthase: dapA (I6H43_06875), I6H43_08075.
- 3-Hydroxypimeloyl-CoA <=> 3-Oxopimeloyl-CoA. 3-Hydroxypimeloyl-CoA + NAD+ <=> 3-Oxopimeloyl-CoA + NADH + H+ (R05305, EC 1.1.1.35). Catalysed by 3-hydroxyacyl-CoA dehydrogenase / enoyl-CoA hydratase / 3-hydroxybutyryl-CoA epimerase: fadJ; 3-hydroxyacyl-CoA dehydrogenase / enoyl-CoA hydratase / 3-hydroxybutyryl-CoA epimerase / enoyl-CoA isomerase: fadB.
- 3-Oxopimeloyl-CoA <=> Glutaryl-CoA. 3-Oxopimeloyl-CoA + CoA <=> Glutaryl-CoA + Acetyl-CoA (R05586, EC 2.3.1.16). Catalysed by acetyl-CoA acyltransferase: fadA, fadI.
- Xanthine <=> Urate. Xanthine + NAD+ + H2O <=> Urate + NADH + H+ (R02103, EC 1.17.1.4). Catalysed by xanthine dehydrogenase molybdenum-binding subunit: xdhA (I6H43_21130); xanthine dehydrogenase FAD-binding subunit: xdhB (I6H43_21135); xanthine dehydrogenase iron-sulfur-binding subunit: xdhC (I6H43_21140).
- Ammonia <=> L-Glutamine. ATP + L-Glutamate + Ammonia <=> ADP + Orthophosphate + L-Glutamine (R00253, EC 6.3.1.2). Catalysed by glutamine synthetase: glnA (I6H43_09790), I6H43_11380.
- Acrylic acid <=> Acrylamide. Acrylic acid + Ammonia <=> Acrylamide + H2O (R05551, EC 3.5.1.4). Catalysed by amidase: I6H43_14680.
- 3'-Phosphoadenylyl sulfate <=> Adenylyl sulfate. 3'-Phosphoadenylyl sulfate + H2O <=> Adenylyl sulfate + Orthophosphate (R00508, EC 3.1.3.7). Catalysed by 3'(2'), 5'-bisphosphate nucleotidase: cysQ (I6H43_08025), cysQ (I6H43_15005).
- O-Succinyl-L-homoserine + Hydrogen sulfide <=> L-Homocysteine + Succinate (R01288, EC 2.5.1.48). Catalysed by cystathionine gamma-synthase: metB (I6H43_08050).
- Hydrogen sulfide <=> Sulfite. Sulfite + 3 NADH + 3 H+ <=> Hydrogen sulfide + 3 NAD+ + 3 H2O (R10146). Catalysed by anaerobic sulfite reductase subunit C: asrC; anaerobic sulfite reductase subunit A: asrA; anaerobic sulfite reductase subunit B: asrB.
- Hydrogen sulfide <=> Sulfur. Hydrogen sulfide + NAD+ <=> Sulfur + NADH + H+ (R10419, EC 1.8.1.18). Catalysed by CoA-dependent NAD(P)H sulfur oxidoreductase: I6H43_09545.
- Hydrogen sulfide <=> Sulfur. Hydrogen sulfide + NADP+ <=> Sulfur + NADPH + H+ (R10438, EC 1.8.1.18). Catalysed by CoA-dependent NAD(P)H sulfur oxidoreductase: I6H43_09545.
- Thiosulfate <=> Sulfite. Thiosulfate + Cyanide ion <=> Sulfite + Thiocyanate (R01931, EC 2.8.1.1). Catalysed by thiosulfate sulfurtransferase: glpE (I6H43_10315).
- Carbamoyl phosphate <=> Ammonia + CO2. ATP + Ammonia + HCO3- <=> ADP + Carbamoyl phosphate + H2O (R00150, EC 2.7.2.2). Catalysed by carbamate kinase: arcC (I6H43_09665), arcC (I6H43_21065).
- D-Glucose 1-phosphate <=> UDP-glucose. UTP + D-Glucose 1-phosphate <=> Diphosphate + UDP-glucose (R00289, EC 2.7.7.9). Catalysed by UTP--glucose-1-phosphate uridylyltransferase: galU (I6H43_06915).
- UDP-glucose <=> UDP-glucuronate. UDP-glucose + H2O + 2 NAD+ <=> UDP-glucuronate + 2 NADH + 2 H+ (R00286, EC 1.1.1.22). Catalysed by UDPglucose 6-dehydrogenase: I6H43_06230, I6H43_09505.
- O-Phospho-L-serine <=> L-Serine. O-Phospho-L-serine + H2O <=> L-Serine + Orthophosphate (R00582, EC 3.1.3.3). Catalysed by phosphoserine phosphatase: serB (I6H43_07420).
- (R)-Lactate <=> Pyruvate. (R)-Lactate + NAD+ <=> Pyruvate + NADH + H+ (R00704, EC 1.1.1.28). Catalysed by D-lactate dehydrogenase: I6H43_11355.
- Ethanol <=> Acetaldehyde. Ethanol + NAD+ <=> Acetaldehyde + NADH + H+ (R00754, EC 1.1.1.1). Catalysed by acetaldehyde dehydrogenase / alcohol dehydrogenase: adhE; alcohol dehydrogenase: yiaY (I6H43_03665).
- D-Fructose 1-phosphate <=> Glycerone phosphate. D-Fructose 1-phosphate <=> Glycerone phosphate + D-Glyceraldehyde (R02568, EC 4.1.2.13). Catalysed by fructose-bisphosphate aldolase, class II: fbaA.
- alpha-D-Glucose <=> beta-D-Glucose (R01602, EC 5.1.3.3). Catalysed by aldose 1-epimerase: galM (I6H43_11270), I6H43_17455.
- beta-D-Glucose <=> beta-D-Glucose 6-phosphate. ATP + beta-D-Glucose <=> ADP + beta-D-Glucose 6-phosphate (R01600, EC 2.7.1.2). Catalysed by glucokinase: glk (I6H43_16800).
- beta-D-Glucose <=> beta-D-Glucose 6-phosphate. Polyphosphate + beta-D-Glucose <=> Polyphosphate + beta-D-Glucose 6-phosphate (R02187, EC 2.7.1.63). Catalysed by polyphosphate glucokinase: I6H43_06775.
- alpha-D-Glucose <=> alpha-D-Glucose 6-phosphate. ATP + alpha-D-Glucose <=> ADP + alpha-D-Glucose 6-phosphate (R01786, EC 2.7.1.2). Catalysed by glucokinase: glk.
- alpha-D-Glucose <=> alpha-D-Glucose 6-phosphate. Polyphosphate + alpha-D-Glucose <=> Polyphosphate + alpha-D-Glucose 6-phosphate (R02189, EC 2.7.1.63). Catalysed by polyphosphate glucokinase: I6H43_06775.
- D-Glucose 1-phosphate <=> alpha-D-Glucose 6-phosphate (R00959, EC 5.4.2.2). Catalysed by phosphoglucomutase: I6H43_03345.
- Butanal <=> Butanoyl-CoA. Butanal + CoA + NAD+ <=> Butanoyl-CoA + NADH + H+ (R01172, EC 1.2.1.10). Catalysed by acetaldehyde dehydrogenase / alcohol dehydrogenase: adhE.
- Butanoyl-CoA <=> Crotonoyl-CoA. Butanoyl-CoA + NAD+ <=> Crotonoyl-CoA + NADH + H+ (R01171, EC 1.3.1.44). Catalysed by enoyl-[acyl-carrier protein] reductase / trans-2-enoyl-CoA reductase (NAD+): I6H43_10920, I6H43_18150.
- Benzoyl phosphate <=> Benzoate. Benzoyl phosphate + H2O <=> Benzoate + Orthophosphate (R01421, EC 3.6.1.7). Catalysed by acylphosphatase: I6H43_21275.
- Pyridoxamine <=> Pyridoxal. Pyridoxamine + H2O + Oxygen <=> Pyridoxal + Ammonia + Hydrogen peroxide (R01710, EC 1.4.3.5). Catalysed by pyridoxamine 5'-phosphate oxidase: pdxH (I6H43_17065).
- Pyridoxine <=> Pyridoxal. Pyridoxine + Oxygen <=> Pyridoxal + Hydrogen peroxide (R01711, EC 1.4.3.5). Catalysed by pyridoxamine 5'-phosphate oxidase: pdxH.
- L-Homoserine <=> O-Phospho-L-homoserine. ATP + L-Homoserine <=> ADP + O-Phospho-L-homoserine (R01771, EC 2.7.1.39). Catalysed by homoserine kinase: thrB (I6H43_03905).
- O-Phospho-L-homoserine <=> L-Threonine. O-Phospho-L-homoserine + H2O <=> L-Threonine + Orthophosphate (R01466, EC 4.2.3.1). Catalysed by threonine synthase: thrC (I6H43_03900), I6H43_07960.
- L-Homoserine <=> L-Aspartate 4-semialdehyde. L-Homoserine + NAD+ <=> L-Aspartate 4-semialdehyde + NADH + H+ (R01773, EC 1.1.1.3). Catalysed by bifunctional aspartokinase / homoserine dehydrogenase 1: thrA; bifunctional aspartokinase / homoserine dehydrogenase 2: I6H43_08055.
- L-Homoserine <=> L-Aspartate 4-semialdehyde. L-Homoserine + NADP+ <=> L-Aspartate 4-semialdehyde + NADPH + H+ (R01775, EC 1.1.1.3). Catalysed by bifunctional aspartokinase / homoserine dehydrogenase 1: thrA; bifunctional aspartokinase / homoserine dehydrogenase 2: I6H43_08055.
- L-Homoserine <=> O-Succinyl-L-homoserine. Succinyl-CoA + L-Homoserine <=> CoA + O-Succinyl-L-homoserine (R01777, EC 2.3.1.46). Catalysed by homoserine O-succinyltransferase/O-acetyltransferase: metA (I6H43_13210).
- Trimethylamine N-oxide <=> Trimethylamine. Trimethylamine + 2 Ferricytochrome c + H2O <=> Trimethylamine N-oxide + 2 Ferrocytochrome c + 2 H+ (R02560, EC 1.7.2.3). Catalysed by trimethylamine-N-oxide reductase (cytochrome c): torA (I6H43_06055); trimethylamine-N-oxide reductase (cytochrome c): torA (I6H43_09385).
- N-Succinyl-LL-2,6-diaminoheptanedioate <=> LL-2,6-Diaminoheptanedioate. N-Succinyl-LL-2,6-diaminoheptanedioate + H2O <=> Succinate + LL-2,6-Diaminoheptanedioate (R02734, EC 3.5.1.18). Catalysed by succinyl-diaminopimelate desuccinylase: dapE (I6H43_03585).
- LL-2,6-Diaminoheptanedioate <=> meso-2,6-Diaminoheptanedioate (R02735, EC 5.1.1.7). Catalysed by diaminopimelate epimerase: dapF (I6H43_12200).
- meso-2,6-Diaminoheptanedioate <=> L-Lysine. meso-2,6-Diaminoheptanedioate <=> L-Lysine + CO2 (R00451, EC 4.1.1.20). Catalysed by diaminopimelate decarboxylase: lysA (I6H43_12195).
- D-Fructose <=> D-Fructose 1-phosphate. Protein N(pi)-phospho-L-histidine + D-Fructose <=> Protein histidine + D-Fructose 1-phosphate (R03232, EC 2.7.1.202). Catalysed by fructose PTS system EIIB component: I6H43_17145; fructose PTS system EIIBC or EIIC component: fruA (I6H43_00620).
- 3-Hydroxy-3-(4-methylpent-3-en-1-yl)glutaryl-CoA <=> 7-Methyl-3-oxo-6-octenoyl-CoA. 3-Hydroxy-3-(4-methylpent-3-en-1-yl)glutaryl-CoA <=> 7-Methyl-3-oxo-6-octenoyl-CoA + Acetate (R08090, EC 4.1.3.4). Catalysed by hydroxymethylglutaryl-CoA lyase: I6H43_20425.
- 7-Methyl-3-oxo-6-octenoyl-CoA <=> 5-Methylhex-4-enoyl-CoA + Acetyl-CoA. 7-Methyl-3-oxo-6-octenoyl-CoA + CoA <=> 5-Methylhex-4-enoyl-CoA + Acetyl-CoA (R08091, EC 2.3.1.16). Catalysed by acetyl-CoA acyltransferase: fadA, fadI.
- (2E)-5-Methylhexa-2,4-dienoyl-CoA <=> 3-Hydroxy-5-methylhex-4-enoyl-CoA. (2E)-5-Methylhexa-2,4-dienoyl-CoA + H2O <=> 3-Hydroxy-5-methylhex-4-enoyl-CoA (R08093, EC 4.2.1.17). Catalysed by 3-hydroxyacyl-CoA dehydrogenase / enoyl-CoA hydratase / 3-hydroxybutyryl-CoA epimerase: fadJ; 3-hydroxyacyl-CoA dehydrogenase / enoyl-CoA hydratase / 3-hydroxybutyryl-CoA epimerase / enoyl-CoA isomerase: fadB.
- 3-Hydroxy-5-methylhex-4-enoyl-CoA <=> 5-Methyl-3-oxo-4-hexenoyl-CoA. 3-Hydroxy-5-methylhex-4-enoyl-CoA + NAD+ <=> 5-Methyl-3-oxo-4-hexenoyl-CoA + NADH + H+ (R08094, EC 1.1.1.35). Catalysed by 3-hydroxyacyl-CoA dehydrogenase / enoyl-CoA hydratase / 3-hydroxybutyryl-CoA epimerase: fadJ; 3-hydroxyacyl-CoA dehydrogenase / enoyl-CoA hydratase / 3-hydroxybutyryl-CoA epimerase / enoyl-CoA isomerase: fadB.
- 5-Methyl-3-oxo-4-hexenoyl-CoA <=> 3-Methylcrotonyl-CoA. 5-Methyl-3-oxo-4-hexenoyl-CoA + CoA <=> 3-Methylcrotonyl-CoA + Acetyl-CoA (R08095, EC 2.3.1.16). Catalysed by acetyl-CoA acyltransferase: fadA, fadI.
- 2-Aminoethylphosphonate <=> Phosphonoacetaldehyde. 2-Aminoethylphosphonate + Pyruvate <=> Phosphonoacetaldehyde + L-Alanine (R04152, EC 2.6.1.37). Catalysed by 2-aminoethylphosphonate-pyruvate transaminase: phnW (I6H43_01260).
- O-Phospho-L-serine <=> 3-Phosphonooxypyruvate. O-Phospho-L-serine + 2-Oxoglutarate <=> 3-Phosphonooxypyruvate + L-Glutamate (R04173, EC 2.6.1.52). Catalysed by phosphoserine aminotransferase: serC (I6H43_20150).
- 2,3,4,5-Tetrahydrodipicolinate <=> (2S,4S)-4-Hydroxy-2,3,4,5-tetrahydrodipicolinate. 2,3,4,5-Tetrahydrodipicolinate + NAD+ + H2O <=> (2S,4S)-4-Hydroxy-2,3,4,5-tetrahydrodipicolinate + NADH + H+ (R04198, EC 1.17.1.8). Catalysed by 4-hydroxy-tetrahydrodipicolinate reductase: dapB (I6H43_18790).
- 2,3,4,5-Tetrahydrodipicolinate <=> (2S,4S)-4-Hydroxy-2,3,4,5-tetrahydrodipicolinate. 2,3,4,5-Tetrahydrodipicolinate + NADP+ + H2O <=> (2S,4S)-4-Hydroxy-2,3,4,5-tetrahydrodipicolinate + NADPH + H+ (R04199, EC 1.17.1.8). Catalysed by 4-hydroxy-tetrahydrodipicolinate reductase: dapB.
- 2,3,4,5-Tetrahydrodipicolinate <=> N-Succinyl-2-L-amino-6-oxoheptanedioate. Succinyl-CoA + 2,3,4,5-Tetrahydrodipicolinate + H2O <=> CoA + N-Succinyl-2-L-amino-6-oxoheptanedioate (R04365, EC 2.3.1.117). Catalysed by 2,3,4,5-tetrahydropyridine-2,6-dicarboxylate N-succinyltransferase: dapD (I6H43_05370).
- N-Succinyl-LL-2,6-diaminoheptanedioate <=> N-Succinyl-2-L-amino-6-oxoheptanedioate. N-Succinyl-LL-2,6-diaminoheptanedioate + 2-Oxoglutarate <=> N-Succinyl-2-L-amino-6-oxoheptanedioate + L-Glutamate (R04475, EC 2.6.1.17). Catalysed by acetylornithine/N-succinyldiaminopimelate aminotransferase: I6H43_16180.
- trans-3-Chloro-2-propene-1-ol <=> trans-3-Chloroallyl aldehyde. trans-3-Chloro-2-propene-1-ol + NAD+ <=> trans-3-Chloroallyl aldehyde + NADH + H+ (R05233, EC 1.1.1.1). Catalysed by acetaldehyde dehydrogenase / alcohol dehydrogenase: adhE; alcohol dehydrogenase: yiaY.
- cis-3-Chloro-2-propene-1-ol <=> cis-3-Chloroallyl aldehyde. cis-3-Chloro-2-propene-1-ol + NAD+ <=> cis-3-Chloroallyl aldehyde + NADH + H+ (R05234, EC 1.1.1.1). Catalysed by acetaldehyde dehydrogenase / alcohol dehydrogenase: adhE; alcohol dehydrogenase: yiaY.
- Benzoylacetyl-CoA <=> Benzoyl-CoA. Benzoylacetyl-CoA + CoA <=> Benzoyl-CoA + Acetyl-CoA (R05506, EC 2.3.1.16). Catalysed by acetyl-CoA acyltransferase: fadA, fadI.
- 1-Hydroxymethylnaphthalene <=> 1-Naphthaldehyde. 1-Hydroxymethylnaphthalene + NAD+ <=> 1-Naphthaldehyde + NADH + H+ (R06917, EC 1.1.1.1). Catalysed by acetaldehyde dehydrogenase / alcohol dehydrogenase: adhE; alcohol dehydrogenase: yiaY.
- (2-Naphthyl)methanol <=> 2-Naphthaldehyde. (2-Naphthyl)methanol + NAD+ <=> 2-Naphthaldehyde + NADH + H+ (R06927, EC 1.1.1.1). Catalysed by acetaldehyde dehydrogenase / alcohol dehydrogenase: adhE; alcohol dehydrogenase: yiaY.
- 2-Phenylacetamide <=> Phenylacetic acid. 2-Phenylacetamide + H2O <=> Phenylacetic acid + Ammonia (R02540, EC 3.5.1.4). Catalysed by amidase: I6H43_14680.
- Benzamide <=> Benzoate. Benzamide + H2O <=> Benzoate + Ammonia (R05590, EC 3.5.1.4). Catalysed by amidase: I6H43_14680.
- 2,4-Diamino-6-nitrotoluene <=> 2,4-Diamino-6-hydroxylaminotoluene (R08034, EC 1.12.99.6). Catalysed by hydrogenase large subunit: hybC (I6H43_20515); hydrogenase small subunit: hybO (I6H43_20500).
- 3,24-Dioxocholest-4-en-26-oyl-CoA <=> 3-Oxochol-4-en-24-oyl-CoA. 3,24-Dioxocholest-4-en-26-oyl-CoA + CoA <=> 3-Oxochol-4-en-24-oyl-CoA + Propanoyl-CoA (R13467, EC 2.3.1.16). Catalysed by acetyl-CoA acyltransferase: fadA, fadI.
- 3,22-Dioxochol-4-en-24-oyl-CoA <=> 3-Oxopregnene-20-carboxyl-CoA. 3,22-Dioxochol-4-en-24-oyl-CoA + CoA <=> 3-Oxopregnene-20-carboxyl-CoA + Acetyl-CoA (R13471, EC 2.3.1.16). Catalysed by acetyl-CoA acyltransferase: fadA, fadI.
- 3-[(3aS,4S,5R,7aS)-5-Hydroxy-7a-methyl-1-oxooctahydro-1H-inden-4-yl]-3-oxopropanoyl-CoA <=> (3aS,4S,5R,7aS)-5-Hydroxy-7a-methyl-1-oxooctahydro-1H-indene-4-carboxyl-CoA + Acetyl-CoA. 3-[(3aS,4S,5R,7aS)-5-Hydroxy-7a-methyl-1-oxooctahydro-1H-inden-4-yl]-3-oxopropanoyl-CoA + CoA <=> (3aS,4S,5R,7aS)-5-Hydroxy-7a-methyl-1-oxooctahydro-1H-indene-4-carboxyl-CoA + Acetyl-CoA (R13479, EC 2.3.1.16). Catalysed by acetyl-CoA acyltransferase: fadA, fadI.
- 9-Carboxy-6-methyl-3,7-dioxononanoyl-CoA <=> 7-Carboxy-4-methyl-5-oxoheptanoyl-CoA. 9-Carboxy-6-methyl-3,7-dioxononanoyl-CoA + CoA <=> 7-Carboxy-4-methyl-5-oxoheptanoyl-CoA + Acetyl-CoA (R13483, EC 2.3.1.16). Catalysed by acetyl-CoA acyltransferase: fadA, fadI.

Other genes on the map
- I6H43_09380: NapC/NirT family cytochrome c [K03532]
- torD (I6H43_06060): TorA specific chaperone [K03533]
- fdx (I6H43_19545): ferredoxin, 2Fe-2S [K04755]

Modules complete in this genome
- Pentose phosphate pathway, non-oxidative phase, fructose-6P => ribose-5P (M00007)
- Assimilatory sulfate reduction, sulfate => H2S (M00176)
- Ascorbate degradation, ascorbate => D-xylulose-5P (M00550)
- Dissimilatory nitrate reduction, nitrate => ammonia (M00530)
- Phosphate acetyltransferase-acetate kinase pathway, acetyl-CoA => acetate (M00579)
- CAM (Crassulacean acid metabolism), dark (M00168)
- Methylcitrate cycle (M00982)
- Sulfur reduction, sulfur => sulfide (M00986)

Related pathways
- Glycolysis / Gluconeogenesis; Citrate cycle (TCA cycle); Pentose phosphate pathway; Fructose and mannose metabolism; Ascorbate and aldarate metabolism; Purine metabolism; Glycine, serine and threonine metabolism; Lysine biosynthesis; Lysine degradation; Tyrosine metabolism; Phenylalanine metabolism; Benzoate degradation; Phosphonate and phosphinate metabolism; Inositol phosphate metabolism; Pyruvate metabolism; Chloroalkane and chloroalkene degradation; Naphthalene degradation; Aminobenzoate degradation; Glyoxylate and dicarboxylate metabolism; Nitrotoluene degradation; Styrene degradation; Methane metabolism; Carbon fixation by Calvin cycle; Other carbon fixation pathways; Vitamin B6 metabolism; Nicotinate and nicotinamide metabolism; Pinene, camphor and geraniol degradation; Nitrogen metabolism; Sulfur metabolism; Caprolactam degradation
